One subsystem of Model Exported from COBRA Toolbox (emilpaulitz/PCM), a genome-scale metabolic model of Arabidopsis thaliana: 3 reactions and 2 genes.

1. superoxide:superoxide oxidoreductase, EC 1.15.1.1
   2 H+, proton + 2 Superoxide <-> O2, oxygen + Hydrogen peroxide  (chloroplast)
   Genes: Lj0g3v0062359.1
   Rhea 20696, 20697; KEGG R00275; MetaNetX MNXR191196

2. glutathione:hydrogen-peroxide oxidoreductase, EC 1.11.1.9
   Hydrogen peroxide + 2 Glutathione -> 2 H2O, water + Glutathione disulfide  (chloroplast)
   Genes: GPX7 [At4g31870]
   Rhea 16833, 16834; KEGG R00274; MetaNetX MNXR100446
   Note: Imported from aragem model, gpr from Uniprot

3. hydrogen-peroxide:hydrogen-peroxide oxidoreductase, EC 1.11.1.21, 1.11.1.6
   2 Hydrogen peroxide -> 2 H2O, water + O2, oxygen  (chloroplast)
   Rhea 20309, 20310; KEGG R00009; MetaNetX MNXR96455
   Note: Imported from aragem model, gpr from Uniprot

Subsystem: MetaCyc:reactive oxygen species degradation